# Tryptophan metabolism - Klebsiella pneumoniae blaNDM-1
KEGG pathway kpb00380
Organism: Klebsiella pneumoniae blaNDM-1 (Prokaryotes > Bacteria > Enterobacteria > Klebsiella)
Projected from a reference pathway through KEGG orthologs, so not all of it need apply to this organism.
Class: Metabolism > Amino acid metabolism

## Reactions
  3-Hydroxyanthranilate => Cinnavalininate. 2 3-Hydroxyanthranilate + 4 Oxygen <=> Cinnavalininate + 2 Superoxide + 2 Hydrogen peroxide + 2 H+ (R02670, EC 1.11.1.21, 1.11.1.6). Catalysed by catalase: katE (FH42_02045); catalase-peroxidase: FH42_05140.
  Indolepyruvate => Indole-3-acetaldehyde. Indolepyruvate <=> Indole-3-acetaldehyde + CO2 (R01974, EC 4.1.1.74). Catalysed by indolepyruvate decarboxylase: FH42_09815.
  2-Oxoadipate => Glutaryl-CoA. 2-Oxoadipate + CoA + NAD+ <=> Glutaryl-CoA + CO2 + NADH + H+ (R01933, EC 1.2.1.-). Catalysed by dihydrolipoyl dehydrogenase: FH42_22200, FH42_21420; 2-oxoglutarate dehydrogenase E2 component (dihydrolipoamide succinyltransferase): FH42_24720.
  Crotonoyl-CoA => (S)-3-Hydroxybutanoyl-CoA. (S)-3-Hydroxybutanoyl-CoA <=> Crotonoyl-CoA + H2O (R03026, EC 4.2.1.17). Catalysed by enoyl-CoA hydratase: FH42_03265; 3-hydroxyacyl-CoA dehydrogenase / enoyl-CoA hydratase / 3-hydroxybutyryl-CoA epimerase: fadJ (FH42_09730); 3-hydroxyacyl-CoA dehydrogenase / enoyl-CoA hydratase / 3-hydroxybutyryl-CoA epimerase / enoyl-CoA isomerase: fadB (FH42_18065).
  (S)-3-Hydroxybutanoyl-CoA => Acetoacetyl-CoA. (S)-3-Hydroxybutanoyl-CoA + NAD+ <=> Acetoacetyl-CoA + NADH + H+ (R01975, EC 1.1.1.35). Catalysed by 3-hydroxyacyl-CoA dehydrogenase / enoyl-CoA hydratase / 3-hydroxybutyryl-CoA epimerase: fadJ; 3-hydroxyacyl-CoA dehydrogenase / enoyl-CoA hydratase / 3-hydroxybutyryl-CoA epimerase / enoyl-CoA isomerase: fadB.
  Acetoacetyl-CoA => Acetyl-CoA. 2 Acetyl-CoA <=> CoA + Acetoacetyl-CoA (R00238, EC 2.3.1.9). Catalysed by acetyl-CoA C-acetyltransferase: FH42_04485, FH42_12310.

## Compounds on the reference map, across all species
Acetyl-CoA; L-Tryptophan; Anthranilate; 2-Oxoadipate; L-Kynurenine; Indolepyruvate; Acetoacetyl-CoA; Tryptamine; Indole; Glutaryl-CoA; 3-Hydroxyanthranilate; Indole-3-acetaldehyde; 5-Hydroxy-L-tryptophan; Serotonin; Crotonoyl-CoA; Indole-3-acetate; Indole-3-ethanol; N-Acetylserotonin; 7,8-Dihydroxykynurenate; (S)-3-Hydroxybutanoyl-CoA; 7,8-Dihydro-7,8-dihydroxykynurenate; 4-(2-Aminophenyl)-2,4-dioxobutanoate; Melatonin; 4-Hydroxy-2-quinolinecarboxylic acid; 2-Aminophenol; 2-Aminophenoxazin-3-one; N-Acetylisatin; 2-Aminomuconate; N-Acetylindoxyl; Xanthurenic acid; (Indol-3-yl)acetamide; L-Formylkynurenine; 2,3-Dihydroxyindole; Indole-3-acetaldehyde oxime; 3-Indoleacetonitrile; 3-Hydroxy-L-kynurenine; (Indol-3-yl)glycolaldehyde; gamma-Oxalocrotonate; 2-Formylaminobenzaldehyde; Quinolinate; 2-Aminomuconate semialdehyde; 2-Amino-3-carboxymuconate semialdehyde; 5-Hydroxyindoleacetaldehyde; 5-Hydroxyindoleacetate; 3-Hydroxykynurenamine; 4,8-Dihydroxyquinoline; 5-Hydroxykynurenamine; 4,6-Dihydroxyquinoline; Cinnavalininate; 5-(3'-Carboxy-3'-oxopropenyl)-4,6-dihydroxypicolinate; Formyl-N-acetyl-5-methoxykynurenamine; 6-Hydroxymelatonin; 3-Methylindolepyruvate; 4-(2-Amino-3-hydroxyphenyl)-2,4-dioxobutanoate; 5-Hydroxyindolepyruvate; Formyl-5-hydroxykynurenamine; 5-Hydroxy-N-formylkynurenine; 5-Hydroxykynurenine; 4-(2-Amino-5-hydroxyphenyl)-2,4-dioxobutanoate; Formylanthranilate; 5-(2'-Formylethyl)-4,6-dihydroxypicolinate; 5-(2'-Carboxyethyl)-4,6-dihydroxypicolinate; 5-(3'-Carboxy-3'-oxopropyl)-4,6-dihydroxypicolinate; Indoxyl; 5-Methoxytryptamine; 5-Methoxyindoleacetate; 6-Hydroxykynurenate; 8-Methoxykynurenate; 3-Methoxyanthranilate; 5-Hydroxyindoleacetylglycine; 3-Methyldioxyindole; 2-Formaminobenzoylacetate; Glucobrassicin; N-Methylserotonin; N-Methyltryptamine; Skatole; Picolinic acid; Indolylmethylthiohydroximate; Indolylmethyl-desulfoglucosinolate; S-(Indolylmethylthiohydroximoyl)-L-cysteine; N-Hydroxyl-tryptamine; (R)-(Indol-3-yl)lactate; 2-Oxoindole-3-acetate

## Related pathways
  Glycolysis / Gluconeogenesis; Benzoate degradation; Phenylalanine, tyrosine and tryptophan biosynthesis; Aminobenzoate degradation; Nicotinate and nicotinamide metabolism
